Steroid biosynthesis in Loigolactobacillus coryniformis subsp. coryniformis KCTC 3167 = DSM 20001
Subsystem of Lactobacillus coryniformis subsp. coryniformis KCTC 3167 = DSM 20001 (Tjmoutinho/Lactobacillus), a genome-scale metabolic model of Loigolactobacillus coryniformis subsp. coryniformis KCTC 3167 = DSM 20001. It holds 4 reactions and 1 gene.
The model file names no subsystems; reactions are grouped by the subsystem or pathway that their identifiers have in BiGG, VMH, KEGG or MetaCyc, so a group may be only a fragment of its pathway.

1. rxn07312 (rxn07312_c), EC 2.1.1.41
   S-Adenosyl-L-methionine + Cycloartenol <=> S-Adenosyl-homocysteine + H+ + 24-Methylenecycloartanol  (cytosol)
   Genes: 913848_._6_._peg_._1590

2. S-Adenosyl-L-methionine:zymosterol C-methyltransferase (rxn03063_c), EC 2.1.1.41
   S-Adenosyl-L-methionine + Zymosterol <=> S-Adenosyl-homocysteine + H+ + Fecosterol  (cytosol)
   Genes: 913848_._6_._peg_._1590

3. (S)-2,3-Epoxysqualene mutase (cyclizing, lanosterol-forming) (rxn02290_c), EC 5.4.99.7
   Lanosterol => Squalene 2,3-oxide  (cytosol)

4. squalene,NADPH:oxygen oxidoreductase (2,3-epoxidizing) (rxn02063_c), EC 1.14.13.132, 1.14.99.7
   H2O + NADP + Squalene 2,3-oxide => NADPH + O2 + H+ + Supraene  (cytosol)